# Carbapenem biosynthesis - Lysinibacillus sp. CD3-6
KEGG pathway lyc00332
Organism: Lysinibacillus sp. CD3-6 (Prokaryotes > Bacteria > Bacilli > Lysinibacillus)
Projected from a reference pathway through KEGG orthologs, so not all of it need apply to this organism.
Class: Metabolism > Biosynthesis of other secondary metabolites

[Reactions]
- L-Glutamate => L-Glutamyl 5-phosphate. ATP + L-Glutamate <=> ADP + L-Glutamyl 5-phosphate (R00239, EC 2.7.2.11). Catalysed by glutamate 5-kinase: proB (FH508_0009545).
- L-Glutamyl 5-phosphate => L-Glutamate 5-semialdehyde. L-Glutamate 5-semialdehyde + Orthophosphate + NADP+ <=> L-Glutamyl 5-phosphate + NADPH + H+ (R03313, EC 1.2.1.41). Catalysed by glutamate-5-semialdehyde dehydrogenase: FH508_0009540.
